Cyanoamino acid metabolism in Methanoculleus bourgensis (strain ATCC 43281 / DSM 3045 / OCM 15 / MS2)
Subsystem of Path2Models BMID000000142677, a genome-scale metabolic model of Methanoculleus bourgensis (strain ATCC 43281 / DSM 3045 / OCM 15 / MS2). It holds 3 reactions and 3 genes.
The model assigns no subsystems; reactions are grouped by the KEGG pathway of their KEGG reaction, so a group may be only a fragment of its pathway. Arrows are two-way because the pipeline did not curate directions.

1. 5,10-Methylenetetrahydrofolate:glycine hydroxymethyltransferase, EC 2.1.2.1
   (6R)-5,10-methylenetetrahydrofolate + H2O + glycine ⇌ L-serine + (6S)-5,6,7,8-tetrahydrofolate  (intracellular)
   Genes: glyA
   KEGG R00945

2. L-aspartate:ammonia ligase (AMP-forming), EC 6.3.1.1, 6.3.5.4
   H(+) + diphosphate(3-) + AMP + L-asparagine zwitterion ⇌ NH4(+) + ATP + L-aspartate(1-)  (intracellular)
   Genes: asnB or BN140_RS11640
   KEGG R00483

3. L-Asparagine amidohydrolase, EC 3.5.1.1, 3.5.1.38, 3.5.5.4
   NH4(+) + L-aspartate(1-) ⇌ L-asparagine zwitterion + H2O  (intracellular)
   Genes: asnB or BN140_RS11640
   KEGG R00485